EMBL GEMs Streptococcus pneumoniae R6: Nucleotides and nucleic acids
Organism: Streptococcus pneumoniae R6
6 reactions and 2 genes.
The model file names no subsystems; reactions are grouped by the subsystem or pathway that their identifiers have in BiGG, VMH, KEGG or MetaCyc, so a group may be only a fragment of its pathway.

reaction | equation | compartment | EC | gene rule | PMID
NAD kinase  GTP | GTP + NAD+ → GDP + H+ + NADP+ | cytosol | 2.7.1.23 | NP_358599.1 | -
NAD kinase  dATP | DATP + NAD+ → DADP + H+ + NADP+ | cytosol | 2.7.1.23 | NP_358599.1 | -
NAD kinase  dGTP | DGTP + NAD+ → DGDP + H+ + NADP+ | cytosol | 2.7.1.23 | NP_358599.1 | -
NAD kinase  dCTP | DCTP + NAD+ → DCDP + H+ + NADP+ | cytosol | 2.7.1.23 | NP_358599.1 | -
NAD kinase  dTTP | DTTP + NAD+ → DTDP + H+ + NADP+ | cytosol | 2.7.1.23 | NP_358599.1 | -
Phosphoribosylaminoimidazole synthetase | ATP + 2-(Formamido)-N1-(5-phospho-D-ribosyl)acetamidine → ADP + 5-amino-1-(5-phospho-D-ribosyl)imidazole + H+ + Phosphate | cytosol | 6.3.3.1 | NP_357642.1 | -